One subsystem of SRR9221964.asm1 (Gibbons-Lab/2021_microbiome_course_data), a genome-scale metabolic model of an organism or community that the file does not name: 4 reactions and 4 genes.
The model file names no subsystems; reactions are grouped by the subsystem or pathway that their identifiers have in BiGG, VMH, KEGG or MetaCyc, so a group may be only a fragment of its pathway.

1. FRD5, EC 1.3.99.1
   Fumarate + Menaquinol 6 -> Menaquinone 6 + Succinate  (cytosol)

2. Pyruvate carboxylase, EC 6.4.1.1
   ATP + Bicarbonate + Pyruvate -> ADP + H+ + Oxaloacetate + Phosphate  (cytosol)
   Genes: k141_1803_264 or k141_1803_265

3. Pyruvate dehydrogenase (dihydrolipoamide dehydrogenase) reversible, EC 1.8.1.4
   Dihydrolipoamide + NAD+ -> H+ + Lipoamide + NADH  (cytosol)
   Genes: k141_1572_41

4. Oxoglutarate dehydrogenase (lipoamide), EC 1.2.4.2
   2-Oxoglutarate + H+ + Lipoamide <-> CO2 + S Succinyldihydrolipoamide  (cytosol)
   Genes: k141_1622_1

Subsystem: TCA cycle